One subsystem of GCA_003269275.1 (dienerlab/2026_strain_course), a genome-scale metabolic model of an organism or community that the file does not name: 6 reactions and 1 gene.

- H2O + NAD + p-Hydroxybenzaldehyde <=> 2 H+ + NADH + 4-Hydroxybenzoate in the cytosol. 4-hydroxybenzaldehyde:NAD+ oxidoreductase (EC 1.2.1.28), encoded by QLTS01000010_1_41.
- H2O + NAD + Benzaldehyde <=> 2 H+ + NADH + Benzoate in the cytosol. Benzaldehyde:NAD+ oxidoreductase (EC 1.2.1.29), encoded by QLTS01000010_1_41.
- H2O + NADP + p-Tolualdehyde <=> 2 H+ + NADPH + Toluate in the cytosol. p-Methylbenzaldehyde:NADP+ oxidoreductase (EC 1.2.1.28), encoded by QLTS01000010_1_41.
- H2O + NADP + o-Tolualdehyde <=> 2 H+ + NADPH + o-Toluate in the cytosol. rxn03934 (EC 1.2.1.28), encoded by QLTS01000010_1_41.
- H2O + NADP + m-Tolualdehyde <=> 2 H+ + NADPH + m-toluate in the cytosol. rxn03935 (EC 1.2.1.28), encoded by QLTS01000010_1_41.
- H2O + NAD + 3-Hydroxybenzaldehyde <=> 2 H+ + NADH + 3-Hydroxybenzoate in the cytosol. 3-hydroxybenzaldehyde:NAD+ oxidoreductase (EC 1.2.1.28), encoded by QLTS01000010_1_41.

Subsystem: D-phenylglycine degradation